A KEGG organism pathway
Organism: Peterkaempfera bronchialis (Prokaryotes > Bacteria > Actinomycetota > Peterkaempfera)
Derived from the reference map by orthology, which does not show that the pathway is active here.

[Reaction sequence 1]
1. Sulfate => Adenylyl sulfate. ATP + Sulfate <=> Diphosphate + Adenylyl sulfate (R00529, EC 2.7.7.4). Catalysed by sulfate adenylyltransferase subunit 1: C7M71_005610; sulfate adenylyltransferase subunit 2: C7M71_005605.
2. Adenylyl sulfate => 3'-Phosphoadenylyl sulfate. ATP + Adenylyl sulfate <=> ADP + 3'-Phosphoadenylyl sulfate (R00509, EC 2.7.1.25). Catalysed by adenylylsulfate kinase: cysC (C7M71_005600).
3. 3'-Phosphoadenylyl sulfate => Sulfite. Thioredoxin + 3'-Phosphoadenylyl sulfate <=> Thioredoxin disulfide + Sulfite + Adenosine 3',5'-bisphosphate (R02021, EC 1.8.4.8). Catalysed by phosphoadenosine phosphosulfate reductase: C7M71_005595.
4. Sulfite => Hydrogen sulfide. Hydrogen sulfide + 6 Oxidized ferredoxin + 3 H2O <=> Sulfite + 6 Reduced ferredoxin + 6 H+ (R00859, EC 1.8.7.1). Catalysed by sulfite reductase (ferredoxin): C7M71_005590.

[Further reactions]
* Hydrogen sulfide => L-Cysteine. O-Acetyl-L-serine + Hydrogen sulfide <=> L-Cysteine + Acetate (R00897, EC 2.5.1.47). Catalysed by cysteine synthase: C7M71_003515.

[Other genes on the map]
* C7M71_011510: DoxX family membrane protein [K16937; EC 1.8.5.2]

Name of this pathway: Sulfur cycle - Peterkaempfera bronchialis
KEGG pathway stri01320
Class: Pathway map

[Modules complete in this genome]
* Assimilatory sulfate reduction, sulfate => H2S (M00176)
